One subsystem of Path2Models BMID000000140637, a genome-scale metabolic model of Flavobacterium johnsoniae (strain ATCC 17061 / DSM 2064 / UW101): 17 reactions and 32 genes.
The model assigns no subsystems; reactions are grouped by the KEGG pathway of their KEGG reaction, so a group may be only a fragment of its pathway. Arrows are two-way because the pipeline did not curate directions.

reaction | equation | compartment | EC | gene rule | PMID
L-Phenylalanine:2-oxoglutarate aminotransferase | 2-oxoglutarate + L-phenylalanine <-> keto-phenylpyruvate + L-glutamate | intracellular | 2.6.1.1, 2.6.1.24, 2.6.1.42, 2.6.1.5, 2.6.1.57, 2.6.1.58, 2.6.1.60, 2.6.1.7, 2.6.1.9 | FJOH_RS01170 or hisC or FJOH_RS09055 or FJOH_RS11825 or MetaCyc_GIXN_2328_MONOMER | -
Phenylpyruvate:oxygen oxidoreductase (hydroxylating,decarboxylating) | CO(2) + (2-hydroxyphenyl)acetate <-> keto-phenylpyruvate + dioxygen | intracellular | 1.13.11.27 | hppD or MetaCyc_GIXN_750_MONOMER | -
Phenethylamine:oxygen oxidoreductase (deaminating) | H2O + dioxygen + phenylethylamine <-> NH4(+) + hydrogen peroxide + phenylacetaldehyde | intracellular | 1.4.3.21, 1.4.3.22, 1.4.3.4, 1.4.3.6 | FJOH_RS19865 | -
L-phenylalanine:NAD+ oxidoreductase (deaminating) | H2O + NAD(+) + L-phenylalanine <-> H(+) + NADH(2-) + NH4(+) + keto-phenylpyruvate | intracellular | 1.4.1.20, 1.4.1.9 | FJOH_RS01170 or FJOH_RS09055 or FJOH_RS11825 or hisC | -
(S)-3-hydroxyacyl-CoA:NAD+ oxidoreductase | H(+) + NADH(2-) + 3-oxoadipyl-CoA(5-) <-> 3-hydroxyadipyl-CoA + NAD(+) | intracellular | 1.1.1.157, 1.1.1.35 | FJOH_RS17840 or MetaCyc_GIXN_4831_MONOMER | -
acetaldehyde:NAD+ oxidoreductase (CoA-acetylating) | H(+) + NADH(2-) + acetyl-CoA(4-) <-> CoA + acetaldehyde + NAD(+) | intracellular | 1.2.1.10 | MetaCyc_GIXN_1250_MONOMER or MetaCyc_GIXN_3033_MONOMER or MetaCyc_GIXN_4309_MONOMER or MetaCyc_GIXN_4789_MONOMER or MetaCyc_GIXN_4948_MONOMER | -
Phenylethylalcohol:NAD+ oxidoreductase | H(+) + NADH(2-) + phenylacetaldehyde <-> 2-phenylethanol + NAD(+) | intracellular | 1.1.1.1, 1.1.1.90 | MetaCyc_GIXN_290_MONOMER or MetaCyc_GIXN_2714_MONOMER or MetaCyc_GIXN_2907_MONOMER or MetaCyc_GIXN_3168_MONOMER or MetaCyc_GIXN_3360_MONOMER or MetaCyc_GIXN_3376_MONOMER or MetaCyc_GIXN_4054_MONOMER or MetaCyc_GIXN_4184_MONOMER or MetaCyc_GIXN_4232_MONOMER | -
L-Phenylalanine:oxygen oxidoreductase (deaminating) | H2O + dioxygen + L-phenylalanine <-> NH4(+) + keto-phenylpyruvate + hydrogen peroxide | intracellular | 1.4.3.2 | FJOH_RS01170 or FJOH_RS09055 or FJOH_RS11825 or hisC | -
L-phenylalanine:pyruvate aminotransferase | pyruvate + L-phenylalanine <-> keto-phenylpyruvate + L-alanine zwitterion | intracellular | 2.6.1.58 | FJOH_RS01170 or FJOH_RS09055 or FJOH_RS11825 or hisC | -
L-Phenylalanine,tetrahydrobiopterin:oxygen oxidoreductase (4-hydroxylating) | 5,6,7,8-tetrahydrobiopterin + dioxygen + L-phenylalanine <-> H2O + D-erythro-7,8-dihydrobiopterin + L-tyrosine zwitterion | intracellular | 1.14.16.1 | FJOH_RS09880 | -
L-Phenylalanine:oxygen 2-oxidoreductase (decarboxylating) | dioxygen + L-phenylalanine <-> CO(2) + 2-phenylacetamide | intracellular | 1.11.1.21, 1.11.1.7 | katG | -
phenylacetyl-CoA:oxygen oxidoreductase (1,2-epoxidizing) | H2O + 2-(1,2-epoxy-1,2-dihydrophenyl)acetyl-CoA + NADP(+) <-> H(+) + dioxygen + phenylacetyl-CoA(4-) + NADPH | intracellular | 1.14.13.149 | FJOH_RS05465 or MetaCyc_GIXN_1070_MONOMER | -
Phenylacetate:CoA ligase | diphosphate(3-) + AMP + phenylacetyl-CoA(4-) <-> CoA + ATP + phenylacetate | intracellular | 6.2.1.-, 6.2.1.30 | FJOH_RS05600 or MetaCyc_GIXN_1097_MONOMER | -
Succinyl-CoA:acetyl-CoA C-acyltransferase | CoA + 3-oxoadipyl-CoA(5-) <-> acetyl-CoA(4-) + succinyl-CoA(5-) | intracellular | 2.3.1.-, 2.3.1.16, 2.3.1.174 | FJOH_RS24555 | -
2-oxepin-2(3H)-ylideneacetyl-CoA hydrolyase | H2O + oxepin-CoA <-> 3-oxo-5,6-dehydrosuberyl-CoA semialdehyde | intracellular | 3.7.1.16 | - | -
3-oxo-5,6-dehydrosuberyl-CoA semialdehyde:NADP+ oxidoreductase | H2O + 3-oxo-5,6-dehydrosuberyl-CoA semialdehyde + NADP(+) <-> 2 H(+) + 3-oxo-5,6-dehydrosuberyl-CoA + NADPH | intracellular | 1.17.1.7 | - | -
2-(1,2-epoxy-1,2-dihydrophenyl)acetyl-CoA isomerase | oxepin-CoA <-> 2-(1,2-epoxy-1,2-dihydrophenyl)acetyl-CoA | intracellular | 5.3.3.18 | MetaCyc_GIXN_957_MONOMER | -

Subsystem: Phenylalanine metabolism